One subsystem of GFM_TBepimetabat4208_SEED_model (celawson87/reverseEcology), a genome-scale metabolic model of an organism or community that the file does not name: 11 reactions and 11 genes.
The model file names no subsystems; reactions are grouped by the subsystem or pathway that their identifiers have in BiGG, VMH, KEGG or MetaCyc, so a group may be only a fragment of its pathway.

1. Phosphoenolpyruvate:D-erythrose-4-phosphate, EC 2.5.1.54
   D-Erythrose4-phosphate + H2O + Phosphoenolpyruvate => DAHP + H+ + Phosphate  (cytosol_0)
   Genes: unknown genes and kb|g.236069.CDS.121

2. 1-(2-Carboxyphenylamino)-1-deoxy-D-ribulose-5-phosphate, EC 4.1.1.48
   H+ + 1-(2-carboxyphenylamino)-1-deoxyribulose 5-phosphate => Indoleglycerol phosphate + H2O + CO2  (cytosol_0)
   Genes: kb|g.236069.CDS.515

3. (1S,2R)-1-C-(indol-3-yl)glycerol 3-phosphate, EC 4.2.1.20
   Indoleglycerol phosphate <=> Glyceraldehyde3-phosphate + indol  (cytosol_0)
   Genes: kb|g.236069.CDS.130 and kb|g.236069.CDS.516

4. L-Serine hydro-lyase (adding indoleglycerol-phosphate), EC 4.2.1.20
   indol + L-Serine => L-Tryptophan + H2O  (cytosol_0)
   Genes: kb|g.236069.CDS.130 and kb|g.236069.CDS.516

5. Chorismate pyruvate-lyase (amino-accepting), EC 4.1.3.27
   NH3 + Chorismate => H+ + Pyruvate + H2O + Anthranilate  (cytosol_0)
   Genes: kb|g.236069.CDS.527 and kb|g.236069.CDS.513

6. N-(5-Phospho-D-ribosyl)anthranilate:pyrophosphate, EC 2.4.2.18
   Anthranilate + PRPP => N-5-phosphoribosyl-anthranilate + PPi  (cytosol_0)
   Genes: kb|g.236069.CDS.261

7. Phosphoenolpyruvate:3-phosphoshikimate, EC 2.5.1.19
   3-phosphoshikimate + Phosphoenolpyruvate <=> 5-O--1-Carboxyvinyl-3-phosphoshikimate + H+ + Phosphate  (cytosol_0)
   Genes: kb|g.236069.CDS.848

8. Chorismate pyruvate-lyase (amino-accepting), EC 4.1.3.27
   L-Glutamine + Chorismate => H+ + Pyruvate + L-Glutamate + Anthranilate  (cytosol_0)
   Genes: kb|g.236069.CDS.527 and kb|g.236069.CDS.513

9. Chorismate pyruvatemutase, EC 5.4.99.5
   Chorismate => Prephenate  (cytosol_0)
   Genes: kb|g.236069.CDS.912

10. Prephenate hydro-lyase (decarboxylating), EC 4.2.1.91
   Prephenate + H+ => H2O + CO2 + Phenylpyruvate  (cytosol_0)
   Genes: kb|g.236069.CDS.555

11. Shikimate:NADP+ 5-oxidoreductase, EC 1.1.1.25
   NADP + Shikimate <=> H+ + 3-Dehydroshikimate + NADPH  (cytosol_0)
   Genes: kb|g.236069.CDS.757

Genes: kb|g.236069.CDS.121, kb|g.236069.CDS.130, kb|g.236069.CDS.516, kb|g.236069.CDS.515, kb|g.236069.CDS.555, kb|g.236069.CDS.527, kb|g.236069.CDS.513, kb|g.236069.CDS.848, kb|g.236069.CDS.912, kb|g.236069.CDS.757, kb|g.236069.CDS.261

Subsystem: Phenylalanine, tyrosine and tryptophan biosynthesis